74426.49 (emmamglass/PATHGENN): genome-scale metabolic model of Collinsella aerofaciens
File 74426.49.sbml in the GitHub repository emmamglass/PATHGENN.

The model has 935 reactions, 1001 metabolites and 729 genes. Metabolites by compartment: cytosol 954, extracellular 47.
The model file names no subsystems; reactions are grouped by the subsystem or pathway that their identifiers have in BiGG, VMH, KEGG or MetaCyc, so a group may be only a fragment of its pathway.

Subsystems (reactions, genes):
- Reactions with no subsystem: 92, 95
- Purine metabolism: 78, 76
- Exchange and demand reactions: 48, 0
- Transport: 42, 0
- Pyrimidine metabolism: 41, 35
- Porphyrin and chlorophyll metabolism: 35, 31
- Fatty acid biosynthesis: 33, 10
- Glycolysis / Gluconeogenesis: 26, 51
- Cysteine and methionine metabolism: 25, 24
- Arginine and proline metabolism: 24, 23
- Metabolism of xenobiotics by cytochrome P450: 21, 3
- Glycine, serine and threonine metabolism: 18, 19
- Galactose metabolism: 17, 35
- One carbon pool by folate: 16, 13
- Nicotinate and nicotinamide metabolism: 15, 16
- Starch and sucrose metabolism: 15, 29
- Amino sugar and nucleotide sugar metabolism: 15, 24
- Alanine, aspartate and glutamate metabolism: 15, 27
- Pentose phosphate pathway: 15, 23
- Phenylalanine, tyrosine and tryptophan biosynthesis: 13, 21
- Terpenoid backbone biosynthesis: 13, 11
- Pentose and glucuronate interconversions: 13, 15
- Lysine biosynthesis: 13, 18
- Histidine metabolism: 12, 14
- Vitamin B6 metabolism: 12, 6
- Pyruvate metabolism: 11, 15
- Fructose and mannose metabolism: 11, 29
- Glycerophospholipid metabolism: 11, 8
- Pantothenate and CoA biosynthesis: 10, 10
- Thiamine metabolism: 9, 9
- Valine, leucine and isoleucine degradation: 9, 4
- Folate biosynthesis: 9, 6
- Tryptophan metabolism: 9, 5
- Selenocompound metabolism: 8, 18
- Methane metabolism: 7, 13
- Glycerolipid metabolism: 7, 13
- Peptidoglycan biosynthesis: 7, 8
- Aminobenzoate degradation: 6, 8
- Propanoate metabolism: 6, 10
- Drug metabolism - other enzymes: 6, 4
- Phenylalanine metabolism: 6, 14
- Ubiquinone and other terpenoid-quinone biosynthesis: 6, 11
- Glyoxylate and dicarboxylate metabolism: 6, 10
- Butanoate metabolism: 6, 3
- Citrate cycle (TCA cycle): 5, 6
- Benzoate degradation: 4, 3
- Streptomycin biosynthesis: 4, 9
- Sulfur metabolism: 4, 3
- Primary bile acid biosynthesis: 4, 2
- Chloroalkane and chloroalkene degradation: 4, 6
- Riboflavin metabolism: 4, 11
- Fatty Acid Degradation: 4, 7
- Drug metabolism - cytochrome P450: 4, 2
- D-Glutamine and D-glutamate metabolism: 3, 3
- D-Alanine metabolism: 3, 5
- Carbon fixation in photosynthetic organisms: 3, 7
- Glutathione metabolism: 3, 2
- Biotin metabolism: 3, 4
- Phenylpropanoid biosynthesis: 3, 4
- Nitrotoluene degradation: 3, 1
- molybdenum cofactor biosynthesis: 2, 9
- Lipopolysaccharide biosynthesis: 2, 2
- Sphingolipid metabolism: 2, 3
- Taurine and hypotaurine metabolism: 2, 4
- Nitrogen metabolism: 2, 5
- Butirosin and neomycin biosynthesis: 2, 4
- Naphthalene degradation: 2, 4
- Cyanoamino acid metabolism: 2, 3
- Fatty acid elongation: 2, 2
- Aminoacyl-tRNA biosynthesis: 2, 3
- Valine, leucine and isoleucine biosynthesis: 2, 1
- Lipoic acid metabolism: 1, 1
- Phosphonate and phosphinate metabolism: 1, 1
- Synthesis and degradation of ketone bodies: 1, 1
- Biosynthesis of ansamycins: 1, 5
- lactose degradation II: 1, 2
- Tyrosine metabolism: 1, 4
- trehalose degradation I (low osmolarity): 1, 2
- S-methyl-5'-thioadenosine degradation III: 1, 4
- glycerol degradation V: 1, 2
- Biosynthesis of unsaturated fatty acids: 1, 3
- enterobacterial common antigen biosynthesis: 1, 1
- Inositol phosphate metabolism: 1, 2
- beta-Alanine metabolism: 1, 1
- Limonene and pinene degradation: 1, 1
- Ascorbate and aldarate metabolism: 1, 1
- Styrene degradation: 1, 2
- N-Glycan biosynthesis: 1, 3
- fructoselysine and psicoselysine degradation: 1, 2
- Steroid hormone biosynthesis: 1, 1
- fatty acid beta-oxidation II (peroxisome): 1, 1
- superpathway of seleno-compound metabolism: 1, 1
- citrate lyase activation: 1, 1
- nylon-6 oligomer degradation: 1, 1
- Penicillin and cephalosporin biosynthesis: 1, 2
- Retinol metabolism: 1, 1
- L-lysine biosynthesis I: 1, 0
- 4-aminophenol degradation: 1, 0
- mevalonate pathway II (archaea): 1, 0
- thiosulfate oxidation II (via tetrathionate): 1, 0
- rubber biosynthesis: 1, 0
- iron reduction and absorption: 1, 0
- nitrite-dependent anaerobic methane oxidation: 1, 0
- Monoterpenoid biosynthesis: 1, 0
- nitrogen fixation II (flavodoxin): 1, 0
- L-methionine biosynthesis IV (archaea): 1, 0
- poly(ribitol phosphate) wall teichoic acid biosynthesis I (B. subtilis): 1, 0
- indole-3-acetate degradation: 1, 0
- C4 photosynthetic carbon assimilation cycle, NAD-ME type: 1, 0

Biomass reaction Biomass Reaction: 0.4 Protein biosynthesis + 0.15 RNA transcription + 0.05 DNA replication + 0.05 Lipid + 0.2 Cell Wall polymer + 0.2 Cofactor Pool + 20 H2O + 20 ATP => Biomass + 20 ADP + 20 Phosphate